A KEGG organism pathway
Organism: Enterococcus sp. CR-Ec1 (Prokaryotes > Bacteria > Bacilli > Enterococcus)
Genes are placed on KEGG's reference pathway by orthology. The organism may not use every step.
Only part of this genome's gene assignments is listed here.

## Reactions
* Ammonia => L-Glutamine. ATP + L-Glutamate + Ammonia <=> ADP + Orthophosphate + L-Glutamine (R00253, EC 6.3.1.2). Catalysed by glutamine synthetase: glnA (CXM95_03590).

This pathway is Nitrogen metabolism - Enterococcus sp. CR-Ec1.
KEGG pathway eni00910
Class: Metabolism > Energy metabolism
